# Cardiolipin Biosynthesis CL(10:0/i-12:0/18:2(9Z,11Z)/i-19:0) (SMP0180281, PW181973)

Organism: Homo sapiens
Category: Metabolic

## Description
Cardiolipin (CL) is an important component of the inner mitochondrial membrane where it constitutes about 20% of the total lipid composition. It is essential for the optimal function of numerous enzymes that are involved in mitochondrial energy metabolism (Wikipedia). Cardiolipin biosynthesis occurs mainly in the mitochondria, but there also exists an alternative synthesis route for CDP-diacylglycerol that takes place in the endoplasmic reticulum. This second route may supplement this pathway. All membrane-localized enzymes are coloured dark green in the image. First, dihydroxyacetone phosphate (or glycerone phosphate) from glycolysis is used by the cytosolic enzyme glycerol-3-phosphate dehydrogenase [NAD(+)] to synthesize sn-glycerol 3-phosphate. Second, the mitochondrial outer membrane enzyme glycerol-3-phosphate acyltransferase esterifies an acyl-group to the sn-1 position of sn-glycerol 3-phosphate to form 1-acyl-sn-glycerol 3-phosphate (lysophosphatidic acid or LPA). Third, the enzyme 1-acyl-sn-glycerol-3-phosphate acyltransferase converts LPA into phosphatidic acid (PA or 1,2-diacyl-sn-glycerol 3-phosphate) by esterifying an acyl-group to the sn-2 position of the glycerol backbone. PA is then transferred to the inner mitochondrial membrane to continue cardiolipin synthesis. Fourth, magnesium-dependent phosphatidate cytidylyltransferase catalyzes the conversion of PA into CDP-diacylglycerol. Fifth, CDP-diacylglycerol--glycerol-3-phosphate 3-phosphatidyltransferase synthesizes phosphatidylglycerophosphate (PGP). Sixth, phosphatidylglycerophosphatase and protein-tyrosine phosphatase dephosphorylates PGP to form phosphatidylglycerol (PG). Last, cardiolipin synthase catalyzes the synthesis of cardiolipin by transferring a phosphatidyl group from a second CDP-diacylglycerol to PG. It requires a divalent metal cation cofactor.

## Reactions among these elements
1. Dihydroxyacetone phosphate + NADH => Glycerol 3-phosphate + NAD; catalysed by Glycerol-3-phosphate dehydrogenase [NAD(+)], cytoplasmic (GPD1)
2. Decanoyl-CoA + Glycerol 3-phosphate => Coenzyme A + LysoPA(10:0/0:0); catalysed by Glycerol-3-phosphate acyltransferase (GPAM), glycerol-3-phosphate acyltransferase
3. LysoPA(10:0/0:0) + Isododecanoyl-CoA => Coenzyme A + PA(10:0/i-12:0); catalysed by 1-Acyl-sn-glycerol-3-phosphate acyltransferase epsilon

## Proteins
Glycerol-3-phosphate dehydrogenase [NAD(+)], cytoplasmic (GPD1, P21695); 1-Acyl-sn-glycerol-3-phosphate acyltransferase epsilon (AGPAT5, Q9NUQ2); Phosphatidate cytidylyltransferase 2 (CDS2, O95674); CDP-diacylglycerol--glycerol-3-phosphate 3-phosphatidyltransferase, mitochondrial (PGS1, Q32NB8); Phosphatidylglycerophosphatase and protein-tyrosine phosphatase 1 (PTPMT1, Q8WUK0); Cardiolipin synthase (CRLS1, Q9UJA2); Glycerol-3-phosphate acyltransferase

## Genes in the diagram
GPAM

## Metabolites
CDP-DG(18:2(9Z,11Z)/i-19:0); Coenzyme A; Cytidine monophosphate; Cytidine triphosphate; Decanoyl-CoA; Dihydroxyacetone phosphate; Glycerol 3-phosphate; Hydrogen Ion; Isododecanoyl-CoA; LysoPA(10:0/0:0); NAD; NADH; PA(10:0/i-12:0); PG(16:0/16:0); Phosphate; Pyrophosphate; Water

## References
PMID 16678169, PMID 21173190, PMID 22409430, PMID 18238778, PMID 16460752, PMID 24549054, PMID 7772607, PMID 14702039, PMID 17974005